AGORA2 Lactobacillus reuteri ERR2221127: Methionine and cysteine metabolism
Organism: Lactobacillus reuteri ERR2221127
16 reactions and 12 genes.
Reactions are grouped by the subsystem they have in other AGORA2 strains.

1. cysteine synthase (Thiosulfate) (CYSS3r), EC 2.5.1.47
   O-Acetyl-L-serine + Reduced thioredoxin + thiosulfate(2-) <=> Acetate + L-cysteine + H+ + Sulfite + Oxidized thioredoxin  (cytoplasm)
   Genes: ERR2221127.contigs.RAST.CDS.1439

2. Cysteine Desulfhydrase (CYSDS), EC 4.4.1.1
   L-cysteine + H2O => Hydrogen sulfide + Ammonium + Pyruvate  (cytoplasm)
   Genes: ERR2221127.contigs.RAST.CDS.1161

3. cysteine synthase (CYSS), EC 2.5.1.47
   O-Acetyl-L-serine + Hydrogen sulfide => Acetate + L-cysteine + H+  (cytoplasm)
   Genes: ERR2221127.contigs.RAST.CDS.1439

4. L-methionine-S-oxide reductase, reversible (METSOXR1r), EC 1.8.4.13, 1.8.4.14
   L-Methionine Sulfoxide + Reduced thioredoxin <=> H2O + L-methionine + Oxidized thioredoxin  (cytoplasm)
   Genes: ERR2221127.contigs.RAST.CDS.1294

5. Methionine Adenosyltransferase (METAT), EC 2.5.1.6
   ATP + H2O + L-methionine => S-Adenosyl-L-methionine + phosphate + Diphosphate  (cytoplasm)
   Genes: ERR2221127.contigs.RAST.CDS.258

6. homocysteine S-methyltransferase (HCYSMT), EC 2.1.1.10
   S-Adenosyl-L-methionine + L-homocysteine => S-Adenosyl-L-homocysteine + H+ + L-methionine  (cytoplasm)
   Genes: ERR2221127.contigs.RAST.CDS.739

7. Adenosylhomocysteinase (AHC), EC 3.3.1.1
   S-Adenosyl-L-homocysteine + H2O <=> Adenosine + L-homocysteine  (cytoplasm)

8. Cystathionine Beta-Synthase (CYSTS), EC 4.2.1.22
   L-homocysteine + L-serine => L-cystathionine + H2O  (cytoplasm)
   Genes: ERR2221127.contigs.RAST.CDS.1584

9. Cystathionine G-Lyase (CYSTGL), EC 4.4.1.1
   L-cystathionine + H2O => 2-Oxobutanoate + L-cysteine + Ammonium  (cytoplasm)
   Genes: ERR2221127.contigs.RAST.CDS.1161

10. Homocysteine Methyltransferase (HCYSMT2), EC 2.1.1.10
   L-homocysteine + S-Methyl-L-methionine => H+ + 2 L-methionine  (cytoplasm)
   Genes: ERR2221127.contigs.RAST.CDS.739

11. 5-MethyltetrahydrofolateL-homocysteine S-methyltransferase (METSr), EC 2.1.1.13
   5-Methyltetrahydrofolate + L-homocysteine <=> H+ + L-methionine + 5,6,7,8-Tetrahydrofolate  (cytoplasm)

12. S-adenosylhomocysteine nucleosidase reversible (AHCYSNS_r), EC 3.2.2.9
   S-Adenosyl-L-homocysteine + H2O <=> Adenine + S-Ribosyl-L-homocysteine  (cytoplasm)
   Genes: ERR2221127.contigs.RAST.CDS.598 and ERR2221127.contigs.RAST.CDS.598

13. S-ribosylhomocysteine cleavage enzyme (RHCCE), EC 4.4.1.21
   S-Ribosyl-L-homocysteine => 4,5-dihydroxy-2,3-pentanedione + L-homocysteine  (cytoplasm)
   Genes: ERR2221127.contigs.RAST.CDS.356

14. homoserine O-succinyltransferase (HSST), EC 2.3.1.46
   L-homoserine + Succinyl-CoA => CoA + O-Succinyl-L-homoserine  (cytoplasm)
   Genes: ERR2221127.contigs.RAST.CDS.1438

15. 2-keto-4-methylthiobutyrate transamination (UNK3), EC 2.6.1.5, 2.6.1.57
   2-keto-4-methylthiobutyrate + L-glutamate => 2-Oxoglutarate + L-methionine  (cytoplasm)
   Genes: ERR2221127.contigs.RAST.CDS.1105

16. L-Serine Ammonia-Lyase Ec:4.3.1.17 (r0060)
   L-serine => Ammonium + Pyruvate  (cytoplasm)
   Genes: ERR2221127.contigs.RAST.CDS.395 and ERR2221127.contigs.RAST.CDS.394

Genes: ERR2221127.contigs.RAST.CDS.598, ERR2221127.contigs.RAST.CDS.1161, ERR2221127.contigs.RAST.CDS.1439, ERR2221127.contigs.RAST.CDS.1584, ERR2221127.contigs.RAST.CDS.739, ERR2221127.contigs.RAST.CDS.1438, ERR2221127.contigs.RAST.CDS.258, ERR2221127.contigs.RAST.CDS.1294, ERR2221127.contigs.RAST.CDS.356, ERR2221127.contigs.RAST.CDS.1105, ERR2221127.contigs.RAST.CDS.395, ERR2221127.contigs.RAST.CDS.394